Glyoxylate and dicarboxylate metabolism in Haemophilus parasuis serovar 5 (strain SH0165)
Subsystem of Path2Models BMID000000140613, a genome-scale metabolic model of Haemophilus parasuis serovar 5 (strain SH0165). It holds 21 reactions and 27 genes.
The model assigns no subsystems; reactions are grouped by the KEGG pathway of their KEGG reaction, so a group may be only a fragment of its pathway. Arrows are two-way because the pipeline did not curate directions.

1. isocitrate hydro-lyase (cis-aconitate-forming) (MNXR30609_i), EC 4.2.1.3
   H2O + cis-aconitate(3-) <=> isocitrate(3-)  (intracellular)
   Genes: HAPS_2277

2. citrate hydro-lyase (cis-aconitate-forming) (MNXR443_i), EC 4.2.1.3, 4.2.1.4
   H2O + cis-aconitate(3-) <=> citrate  (intracellular)
   Genes: HAPS_2277 or MetaCyc_GH24_2277_MONOMER

3. acetyl-CoA:oxaloacetate C-acetyltransferase (thioester-hydrolysing) (MNXR1298_i), EC 2.3.3.1, 2.3.3.3, 4.1.3.7
   H2O + acetyl-CoA(4-) + oxaloacetate <=> H(+) + CoA + citrate  (intracellular)
   Genes: HAPS_2278 or MetaCyc_GH24_2278_MONOMER

4. L-Glutamate:ammonia ligase (ADP-forming) (MNXR32767_i), EC 6.3.1.2
   H(+) + L-glutamine zwitterion + ADP + phosphate <=> NH4(+) + ATP + L-glutamate  (intracellular)
   Genes: HAPS_1634 or MetaCyc_GH24_1634_MONOMER

5. L-glutamate:ferredoxin oxidoreductase (transaminating) (MNXR35431_i), EC 1.4.7.1
   2 H(+) + 2 reduced ferredoxin + 2-oxoglutarate + L-glutamine zwitterion <=> 2 oxidized ferredoxin + 2 L-glutamate  (intracellular)
   Genes: MetaCyc_GH24_2102_MONOMER

6. glycine synthase (MNXR2758_i), EC 1.4.4.2, 1.8.1.4, 2.1.2.10
   glycine + (6S)-5,6,7,8-tetrahydrofolate + NAD(+) <=> NADH(2-) + CO(2) + NH4(+) + (6R)-5,10-methylenetetrahydrofolate  (intracellular)
   Genes: MetaCyc_GH24_490_MONOMER

7. Formate:NAD+ oxidoreductase (MNXR2200_i), EC 1.2.1.2
   formate + NAD(+) <=> NADH(2-) + CO(2)  (intracellular)
   Genes: HAPS_0284 or HAPS_0285 or HAPS_0286 or HAPS_0287 or MetaCyc_GH24_287_MONOMER

8. Formate:ferricytochrome-b1 oxidoreductase (MNXR59452_i), EC 1.2.2.1
   H(+) + CO(2) + ferrocytochrome b1 <=> formate + ferricytochrome b1  (intracellular)
   Genes: MetaCyc_GH24_287_MONOMER

9. 10-Formyltetrahydrofolate amidohydrolase (MNXR2317_i), EC 3.5.1.10
   H2O + 10-formyltetrahydrofolate(2-) <=> H(+) + formate + (6S)-5,6,7,8-tetrahydrofolate  (intracellular)
   Genes: HAPS_1120 or MetaCyc_GH24_1120_MONOMER

10. 5,10-Methylenetetrahydrofolate:glycine hydroxymethyltransferase (MNXR2619_i), EC 2.1.2.1
   (6R)-5,10-methylenetetrahydrofolate + H2O + glycine <=> L-serine + (6S)-5,6,7,8-tetrahydrofolate  (intracellular)
   Genes: HAPS_0379 or MetaCyc_GH24_379_MONOMER

11. L-Serine:glyoxylate aminotransferase (MNXR5465_i), EC 2.6.1.45
   L-serine + glyoxylate <=> glycine + 3-hydroxypyruvate  (intracellular)
   Genes: HAPS_0379

12. D-Glycerate:NAD+ 2-oxidoreductase (MNXR2769_i), EC 1.1.1.26, 1.1.1.29, 1.1.1.79, 1.1.1.81
   H(+) + NADH(2-) + 3-hydroxypyruvate <=> D-glycerate + NAD(+)  (intracellular)
   Genes: HAPS_0755 or MetaCyc_GH24_755_MONOMER

13. D-Glycerate:NADP+ 2-oxidoreductase (MNXR3016_i), EC 1.1.1.79, 1.1.1.81, 1.1.1.92
   H(+) + 3-hydroxypyruvate + NADPH <=> D-glycerate + NADP(+)  (intracellular)
   Genes: HAPS_0755

14. glycolate:NADP+ oxidoreductase (MNXR2760_i), EC 1.1.1.26, 1.1.1.79
   H(+) + NADPH + glyoxylate <=> glycolate + NADP(+)  (intracellular)
   Genes: HAPS_0755

15. 2-Phosphoglycolate phosphohydrolase (MNXR4193_i), EC 3.1.3.18
   H2O + 2-phosphonatoglycolate(3-) <=> glycolate + phosphate  (intracellular)
   Genes: HAPS_1214 or MetaCyc_GH24_1214_MONOMER or MetaCyc_GH24_1905_MONOMER

16. Glycolate:NAD+ oxidoreductase (MNXR2759_i), EC 1.1.1.26, 1.1.1.29, 1.1.1.79
   H(+) + NADH(2-) + glyoxylate <=> glycolate + NAD(+)  (intracellular)
   Genes: HAPS_0755

17. Glycolate:oxygen 2-oxidoreductase (MNXR2764_i), EC 1.1.3.-, 1.1.3.15
   hydrogen peroxide + glyoxylate <=> glycolate + dioxygen  (intracellular)
   Genes: HAPS_0755

18. glycolate:acceptor 2-oxidoreductase (MNXR56637_i), EC 1.1.99.14
   AH2 + glyoxylate <=> glycolate + an oxidized electron acceptor  (intracellular)
   Genes: HAPS_0755

19. hydrogen-peroxide:hydrogen-peroxide oxidoreductase (MNXR1045_i), EC 1.11.1.21, 1.11.1.6
   2 H2O + dioxygen <=> 2 hydrogen peroxide  (intracellular)
   Genes: HAPS_2238 or MetaCyc_GH24_2238_MONOMER

20. (S)-malate:NAD+ oxidoreductase (MNXR3464_i), EC 1.1.1.299, 1.1.1.37, 1.1.1.38
   H(+) + NADH(2-) + oxaloacetate <=> NAD(+) + (S)-malate  (intracellular)
   Genes: HAPS_0981

21. hydroxypyruvate aldose-ketose-isomerase (MNXR3014_i), EC 5.3.1.22
   3-hydroxypyruvate <=> 2-hydroxy-3-oxopropanoate  (intracellular)
   Genes: HAPS_1868 or MetaCyc_GH24_1868_MONOMER